# Cardiolipin Biosynthesis CL(a-13:0/i-17:0/i-19:0/20:0) (SMP0520617)

Organism: Mus musculus
Category: Metabolite Pathway / Metabolic

## Summary
Cardiolipin (CL) is an important component of the inner mitochondrial membrane where it constitutes about 20% of the total lipid composition. It is essential for the optimal function of numerous enzymes that are involved in mitochondrial energy metabolism (Wikipedia). Cardiolipin biosynthesis occurs mainly in the mitochondria, but there also exists an alternative synthesis route for CDP-diacylglycerol that takes place in the endoplasmic reticulum. This second route may supplement this pathway. All membrane-localized enzymes are coloured dark green in the image. First, dihydroxyacetone phosphate (or glycerone phosphate) from glycolysis is used by the cytosolic enzyme glycerol-3-phosphate dehydrogenase [NAD(+)] to synthesize sn-glycerol 3-phosphate. Second, the mitochondrial outer membrane enzyme glycerol-3-phosphate acyltransferase esterifies an acyl-group to the sn-1 position of sn-glycerol 3-phosphate to form 1-acyl-sn-glycerol 3-phosphate (lysophosphatidic acid or LPA). Third, the enzyme 1-acyl-sn-glycerol-3-phosphate acyltransferase converts LPA into phosphatidic acid (PA or 1,2-diacyl-sn-glycerol 3-phosphate) by esterifying an acyl-group to the sn-2 position of the glycerol backbone. PA is then transferred to the inner mitochondrial membrane to continue cardiolipin synthesis. Fourth, magnesium-dependent phosphatidate cytidylyltransferase catalyzes the conversion of PA into CDP-diacylglycerol. Fifth, CDP-diacylglycerol--glycerol-3-phosphate 3-phosphatidyltransferase synthesizes phosphatidylglycerophosphate (PGP). Sixth, phosphatidylglycerophosphatase and protein-tyrosine phosphatase dephosphorylates PGP to form phosphatidylglycerol (PG). Last, cardiolipin synthase catalyzes the synthesis of cardiolipin by transferring a phosphatidyl group from a second CDP-diacylglycerol to PG. It requires a divalent metal cation cofactor.

## Proteins
Glycerol-3-phosphate dehydrogenase [NAD(+)], cytoplasmic (Gpd1, P13707); Glycerol-3-phosphate dehydrogenase [NAD(+)], cytoplasmic (Gpd1, Q5DTS5); 1-Acyl-sn-glycerol-3-phosphate acyltransferase epsilon (Agpat5, Q9D1E8); 1-acyl-sn-glycerol-3-phosphate acyltransferase epsilon (Agpat5, Q8CGN6); Phosphatidate cytidylyltransferase 2 (Cds2, Q99L43); Phosphatidate cytidylyltransferase 2 (Cds2, Q6NSU1); CDP-diacylglycerol--glycerol-3-phosphate 3-phosphatidyltransferase, mitochondrial (Pgs1, Q8BHF7); CDP-diacylglycerol--glycerol-3-phosphate 3-phosphatidyltransferase, mitochondrial (Pgs1, Q8R4R7); Phosphatidylglycerophosphatase and protein-tyrosine phosphatase 1 (Ptpmt1, Q66GT5); Phosphatidylglycerophosphatase and protein-tyrosine phosphatase 1 (Ptpmt1, Q9D622); Glycerol-3-phosphate acyltransferase; Cardiolipin synthase

## Genes in the diagram
Gpam, Crls1

## Metabolites
Anteisotridecanoyl-CoA; CDP-DG(a-13:0/i-17:0); Coenzyme A; Cytidine monophosphate; Cytidine triphosphate; Dihydroxyacetone phosphate; Glycerol 3-phosphate; Hydrogen Ion; Isoheptadecanoyl-CoA; LysoPA(a-13:0/0:0); NAD; NADH; PA(a-13:0/i-17:0); PG(16:0/16:0); PGP(a-13:0/i-17:0); Phosphate; Pyrophosphate; Water

## Reactions among these elements
1. Dihydroxyacetone phosphate + NADH => Glycerol 3-phosphate + NAD; catalysed by Glycerol-3-phosphate dehydrogenase [NAD(+)], cytoplasmic (Gpd1)
2. Anteisotridecanoyl-CoA + Glycerol 3-phosphate => Coenzyme A + LysoPA(a-13:0/0:0); catalysed by Glycerol-3-phosphate acyltransferase
3. LysoPA(a-13:0/0:0) + Isoheptadecanoyl-CoA => PA(a-13:0/i-17:0) + Coenzyme A; catalysed by 1-Acyl-sn-glycerol-3-phosphate acyltransferase epsilon
4. Cytidine triphosphate + PA(a-13:0/i-17:0) => Pyrophosphate + CDP-DG(a-13:0/i-17:0); catalysed by Phosphatidate cytidylyltransferase 2
5. CDP-DG(a-13:0/i-17:0) + Glycerol 3-phosphate => PGP(a-13:0/i-17:0) + Cytidine monophosphate; catalysed by CDP-diacylglycerol--glycerol-3-phosphate 3-phosphatidyltransferase, mitochondrial

## References
PMID 3027100, PMID 3755721, PMID 3015943, PMID 1721057, PMID 16682971, PMID 16141072